Cardiolipin Biosynthesis CL(8:0/i-15:0/i-20:0/22:0) (SMP0395850)

Organism: Homo sapiens
Category: Metabolite Pathway / Metabolic

Summary
Cardiolipin (CL) is an important component of the inner mitochondrial membrane where it constitutes about 20% of the total lipid composition. It is essential for the optimal function of numerous enzymes that are involved in mitochondrial energy metabolism (Wikipedia). Cardiolipin biosynthesis occurs mainly in the mitochondria, but there also exists an alternative synthesis route for CDP-diacylglycerol that takes place in the endoplasmic reticulum. This second route may supplement this pathway. All membrane-localized enzymes are coloured dark green in the image. First, dihydroxyacetone phosphate (or glycerone phosphate) from glycolysis is used by the cytosolic enzyme glycerol-3-phosphate dehydrogenase [NAD(+)] to synthesize sn-glycerol 3-phosphate. Second, the mitochondrial outer membrane enzyme glycerol-3-phosphate acyltransferase esterifies an acyl-group to the sn-1 position of sn-glycerol 3-phosphate to form 1-acyl-sn-glycerol 3-phosphate (lysophosphatidic acid or LPA). Third, the enzyme 1-acyl-sn-glycerol-3-phosphate acyltransferase converts LPA into phosphatidic acid (PA or 1,2-diacyl-sn-glycerol 3-phosphate) by esterifying an acyl-group to the sn-2 position of the glycerol backbone. PA is then transferred to the inner mitochondrial membrane to continue cardiolipin synthesis. Fourth, magnesium-dependent phosphatidate cytidylyltransferase catalyzes the conversion of PA into CDP-diacylglycerol. Fifth, CDP-diacylglycerol--glycerol-3-phosphate 3-phosphatidyltransferase synthesizes phosphatidylglycerophosphate (PGP). Sixth, phosphatidylglycerophosphatase and protein-tyrosine phosphatase dephosphorylates PGP to form phosphatidylglycerol (PG). Last, cardiolipin synthase catalyzes the synthesis of cardiolipin by transferring a phosphatidyl group from a second CDP-diacylglycerol to PG. It requires a divalent metal cation cofactor.

Proteins
Glycerol-3-phosphate dehydrogenase [NAD(+)], cytoplasmic (GPD1, P21695); 1-Acyl-sn-glycerol-3-phosphate acyltransferase epsilon (AGPAT5, Q9NUQ2); Phosphatidate cytidylyltransferase 2 (CDS2, O95674); CDP-diacylglycerol--glycerol-3-phosphate 3-phosphatidyltransferase, mitochondrial (PGS1, Q32NB8); Phosphatidylglycerophosphatase and protein-tyrosine phosphatase 1 (PTPMT1, Q8WUK0); Cardiolipin synthase (CRLS1, Q9UJA2); Glycerol-3-phosphate acyltransferase

Genes in the diagram
GPAM

Metabolites
Coenzyme A; Cytidine monophosphate; Cytidine triphosphate; Dihydroxyacetone phosphate; Glycerol 3-phosphate; Hydrogen Ion; Isopentadecanoyl-CoA; LysoPA(8:0/0:0); NAD; NADH; Octanoyl-CoA; PA(8:0/i-15:0); PG(16:0/16:0); Phosphate; Pyrophosphate; Water

Reactions among these elements
1. Dihydroxyacetone phosphate + NADH => Glycerol 3-phosphate + NAD; enzyme: Glycerol-3-phosphate dehydrogenase [NAD(+)], cytoplasmic (GPD1)
2. Octanoyl-CoA + Glycerol 3-phosphate => Coenzyme A + LysoPA(8:0/0:0); enzyme: Glycerol-3-phosphate acyltransferase (GPAM)
3. LysoPA(8:0/0:0) + Isopentadecanoyl-CoA => Coenzyme A + PA(8:0/i-15:0); enzyme: 1-Acyl-sn-glycerol-3-phosphate acyltransferase epsilon

References
PMID 16678169, PMID 21173190, PMID 22409430, PMID 16460752, PMID 24549054, PMID 7772607, PMID 14702039, PMID 17974005